One subsystem of AGORA2 Acinetobacter pittii ANC 3678, a genome-scale metabolic model of Acinetobacter pittii ANC 3678, version 2.01: 3 reactions and 4 genes.

1. 6, 7-Dihydropteridine Reductase, EC 1.5.1.34
   6,7-dihydrobiopterin + H+ + NADH → NAD+ + 5,6,7,8-tetrahydrobiopterin  (cytosol)
   Genes: F930_RS14050 or F930_RS11365

2. GTP Cyclohydrolase I, EC 3.5.4.16
   GTP + H2O → 7,8-dihydroneopterin 3-triphosphate(4-) + Formate + H+  (cytosol)
   Genes: 1217673.3.1337_1.peg or 1217673.3.2476_2.peg

3. NADPH:6, 7-Dihydropteridine Oxidoreductase Ec:1.5.1.34
   6,7-dihydrobiopterin + H+ + NADPH → NADP+ + 5,6,7,8-tetrahydrobiopterin  (cytosol)
   Genes: F930_RS11365 or F930_RS14050

Genes: F930_RS14050, F930_RS11365, 1217673.3.1337_1.peg, 1217673.3.2476_2.peg

Subsystem: Tetrahydrobiopterin metabolism